iMM1415 (pascalaldo/bigg_models_data): O-Glycan Biosynthesis
Organism: Mus musculus
13 reactions and 7 genes.

reaction | equation | compartment | EC | gene rule | PMID
Alpha 1,4-N-acetylglucosaminyltransferase, Golgi apparatus | UDP-N-acetyl-D-glucosamine + Core2 g -> GlcNAc-alpha-1,4-Core 2 + UDP C9H11N2O12P2 + H+ | Golgi apparatus | - | A4gnt | -
Core 3 beta-GlcNAc-transferase, Golgi apparatus | UDP-N-acetyl-D-glucosamine + Tn antigen g -> Core3 g + UDP C9H11N2O12P2 + H+ | Golgi apparatus | 2.4.1.147 | B3gnt6 | -
Core 4 beta6-GalNAc-transferase, Golgi apparatus | Core3 g + UDP-N-acetyl-D-glucosamine -> UDP C9H11N2O12P2 + Core4 g + H+ | Golgi apparatus | 2.4.1.148 | Gcnt3 | -
Core 5 alpha-GalNAc-transferase, Golgi apparatus | UDP-N-acetyl-D-galactosamine + Tn antigen g -> H+ + UDP C9H11N2O12P2 + Core5 g | Golgi apparatus | - | - | -
Core 6 beta-GlcNAc-transferase A, Golgi apparatus | UDP-N-acetyl-D-glucosamine + Tn antigen g -> H+ + UDP C9H11N2O12P2 + Core6 g | Golgi apparatus | - | Gcnt1 | -
N-acetylgalactosamine 4-beta-galactosyltransferase, Golgi apparatus | UDPgalactose + Core6 g -> H+ + UDP C9H11N2O12P2 + F1alpha | Golgi apparatus | - | - | -
Core 7 alpha-GalNAc-transferase, Golgi apparatus | UDP-N-acetyl-D-galactosamine + Tn antigen g -> Core7 g + UDP C9H11N2O12P2 + H+ | Golgi apparatus | - | - | -
N-acetylgalactosamine 3-alpha-galactosyltransferase, Golgi apparatus | UDPgalactose + Tn antigen g -> H+ + UDP C9H11N2O12P2 + Core8 g | Golgi apparatus | - | - | -
N-acetylgalactosamine 3-beta-galactosyltransferase, Golgi apparatus | UDPgalactose + Tn antigen g -> T antigen (core 1) + UDP C9H11N2O12P2 + H+ | Golgi apparatus | 2.4.1.122 | C1galt1 | -
Alpha 1,4-N-acetylglucosaminyltransferase, Golgi apparatus | T antigen (core 1) + UDP-N-acetyl-D-glucosamine -> UDP C9H11N2O12P2 + GlcNAc-alpha-1,4-Core 1 + H+ | Golgi apparatus | - | A4gnt | -
Beta-galactoside alpha-2,3-sialyltransferase (T antigen) | T antigen (core 1) + CMP-N-acetylneuraminate -> ST antigen g + H+ + CMP C9H12N3O8P | Golgi apparatus | - | (St3gal1) or (St3gal1) | -
Alpha-N-acetylgalactosaminide alpha-2,6-sialyltransferase | ST antigen g + CMP-N-acetylneuraminate -> H+ + CMP C9H12N3O8P + DsT antigen g | Golgi apparatus | - | St6galnac1 | -
Alpha-N-acetylgalactosaminide alpha-2,6-sialyltransferase | CMP-N-acetylneuraminate + Tn antigen g -> STn antigen g + H+ + CMP C9H12N3O8P | Golgi apparatus | 2.4.99.3 | St6galnac1 | -